Path2Models BMID000000142728: Biosynthesis of type II polyketide products
Organism: Mycobacterium chubuense (strain NBB4)
1 reaction and 1 gene.
The model assigns no subsystems; reactions are grouped by the KEGG pathway of their KEGG reaction, so a group may be only a fragment of its pathway. Arrows are two-way because the pipeline did not curate directions.

1. FMNH2:NAD+ oxidoreductase, EC 1.5.1.-, 1.5.1.29, 1.5.1.39, 1.5.1.41, 1.5.1.42
   2 H(+) + NADH(2-) + flavin mononucleotide <=> FMNH2 + NAD(+)  (intracellular)
   Genes: Mycch_3683